# Carbon fixation in photosynthetic organisms - Halorubrum sp. CBA1229
KEGG pathway halq00710
Organism: Halorubrum sp. CBA1229 (Prokaryotes > Archaea > Methanobacteriota > Halorubrum)
Derived from the reference map by orthology, which does not show that the pathway is active here.
Class: Metabolism > Energy metabolism

[CAM (Crassulacean acid metabolism), dark (module M00168, complete in this genome)]
1) Phosphoenolpyruvate + CO2 => Oxaloacetate. Orthophosphate + Oxaloacetate <=> H2O + Phosphoenolpyruvate + CO2 (R00345, EC 4.1.1.31). Catalysed by phosphoenolpyruvate carboxylase: ppc (Hrr1229_009265).
2) Oxaloacetate => (S)-Malate. (S)-Malate + NAD+ <=> Oxaloacetate + NADH + H+ (R00342, EC 1.1.1.37). Catalysed by malate dehydrogenase: Hrr1229_007305.

[Further reactions]
3-Phospho-D-glycerate => 3-Phospho-D-glyceroyl phosphate. ATP + 3-Phospho-D-glycerate <=> ADP + 3-Phospho-D-glyceroyl phosphate (R01512, EC 2.7.2.3). Catalysed by phosphoglycerate kinase: Hrr1229_008830.
3-Phospho-D-glyceroyl phosphate => D-Glyceraldehyde 3-phosphate. D-Glyceraldehyde 3-phosphate + Orthophosphate + NAD+ <=> 3-Phospho-D-glyceroyl phosphate + NADH + H+ (R01061, EC 1.2.1.12, 1.2.1.59). Catalysed by glyceraldehyde 3-phosphate dehydrogenase (phosphorylating): gap (Hrr1229_008835); glyceraldehyde-3-phosphate dehydrogenase (NAD(P)+) (phosphorylating): Hrr1229_013600.
3-Phospho-D-glyceroyl phosphate => D-Glyceraldehyde 3-phosphate. D-Glyceraldehyde 3-phosphate + Orthophosphate + NADP+ <=> 3-Phospho-D-glyceroyl phosphate + NADPH + H+ (R01063, EC 1.2.1.59). Catalysed by glyceraldehyde-3-phosphate dehydrogenase (NAD(P)+) (phosphorylating): Hrr1229_013600.
D-Glyceraldehyde 3-phosphate <=> Glycerone phosphate (R01015, EC 5.3.1.1). Catalysed by triosephosphate isomerase (TIM): tpiA (Hrr1229_003440).
D-Glyceraldehyde 3-phosphate + Glycerone phosphate => D-Fructose 1,6-bisphosphate. D-Fructose 1,6-bisphosphate <=> Glycerone phosphate + D-Glyceraldehyde 3-phosphate (R01068, EC 4.1.2.13). Catalysed by fructose-bisphosphate aldolase, class I: Hrr1229_008600.
D-Fructose 1,6-bisphosphate => D-Fructose 6-phosphate. D-Fructose 1,6-bisphosphate + H2O <=> D-Fructose 6-phosphate + Orthophosphate (R00762, EC 3.1.3.11). Catalysed by fructose-1,6-bisphosphatase I: Hrr1229_008605.
D-Erythrose 4-phosphate + Glycerone phosphate => Sedoheptulose 1,7-bisphosphate. Sedoheptulose 1,7-bisphosphate <=> Glycerone phosphate + D-Erythrose 4-phosphate (R01829, EC 4.1.2.13). Catalysed by fructose-bisphosphate aldolase, class I: Hrr1229_008600.
D-Ribose 5-phosphate <=> D-Ribulose 5-phosphate (R01056, EC 5.3.1.6). Catalysed by ribose 5-phosphate isomerase A: rpiA (Hrr1229_007445).
(S)-Malate <=> Pyruvate + CO2. (S)-Malate + NADP+ <=> Pyruvate + CO2 + NADPH + H+ (R00216, EC 1.1.1.40). Catalysed by malate dehydrogenase (oxaloacetate-decarboxylating)(NADP+): Hrr1229_010830.

[Modules complete in this genome]
CAM (Crassulacean acid metabolism), dark (M00168)
